Primary bile acid biosynthesis in Staphylococcus aureus 08BA02176
Subsystem of 1229492.3 (emmamglass/PATHGENN), a genome-scale metabolic model of Staphylococcus aureus 08BA02176. It holds 4 reactions and 1 gene.
The model file names no subsystems; reactions are grouped by the subsystem or pathway that their identifiers have in BiGG, VMH, KEGG or MetaCyc, so a group may be only a fragment of its pathway.
Identifiers like cbb:CLD_2374 are KEGG genes, often of other species, which seem to stand in for this genome's matching genes.

reaction | equation | compartment | EC | gene rule | PMID
rxn02795_c: Glycochenodeoxycholate amidohydrolase | Glycochenodeoxycholate + H2O <-> Chenodiol + Glycine | cytosol | 3.5.1.24 | cbb:CLD_2374 | -
rxn04068_c: Glycocholate amidohydrolase | Glycocholate + H2O <-> Cholate + Glycine | cytosol | 3.5.1.24 | cbb:CLD_2374 | -
rxn02015_c: Taurocholate amidohydrolase | Taurocholate + H2O <-> Taurine + Cholate | cytosol | 3.5.1.24 | cbb:CLD_2374 | -
rxn02796_c: chenodeoxycholoyltaurine amidohydrolase | Taurochenodeoxycholate + H2O <-> Taurine + Chenodiol | cytosol | 3.5.1.24, 3.5.1.74 | cbb:CLD_2374 | -